One subsystem of SRR9205703.asm1 (Gibbons-Lab/2021_microbiome_course_data), a genome-scale metabolic model of an organism or community that the file does not name: 13 reactions and 12 genes.
The model file names no subsystems; reactions are grouped by the subsystem or pathway that their identifiers have in BiGG, VMH, KEGG or MetaCyc, so a group may be only a fragment of its pathway.

1. Dihydroxy acid dehydratase  2 3 dihydroxy 3 methylpentanoate
   (R)-2,3-Dihydroxy-3-methylpentanoate => R 2 Oxo 3 methylpentanoate + H2O  (cytosol)
   Genes: k141_35_32

2. Isoleucine dehydrogenase, EC 1.4.1.20, 1.4.1.9
   H2O + L-Isoleucine + NAD+ <=> R 2 Oxo 3 methylpentanoate + H+ + NADH + Ammonium  (cytosol)

3. Imidazole glycerol 3 phosphate synthase, EC 2.4.2.-, 4.1.3.-
   L-Glutamine + 5-[(5-phospho-1-deoxyribulos-1-ylamino)methylideneamino]-1-(5-phosphoribosyl)imidazole-4-carboxamide => 5-Amino-1-(5-Phospho-D-ribosyl)imidazole-4-carboxamide + D-erythro-1-(Imidazol-4-yl)glycerol 3-phosphate + L-Glutamate + H+  (cytosol)
   Genes: k141_13_34 or (k141_13_32 and k141_13_34)

4. Imidazoleglycerol phosphate dehydratase, EC 4.2.1.19
   D-erythro-1-(Imidazol-4-yl)glycerol 3-phosphate => H2O + 3-(Imidazol-4-yl)-2-oxopropyl phosphate  (cytosol)
   Genes: k141_13_31

5. Histidinol phosphate transaminase, EC 2.6.1.9
   L-Glutamate + 3-(Imidazol-4-yl)-2-oxopropyl phosphate <=> 2-Oxoglutarate + L-Histidinol phosphate  (cytosol)
   Genes: k141_13_30

6. Ornithine transaminase, EC 2.6.1.13
   2-Oxoglutarate + L Ornithine => L-Glutamate 5-semialdehyde + L-Glutamate  (cytosol)
   Genes: k141_42_62

7. Imidazolonepropionase, EC 3.5.2.7
   4-Imidazolone-5-propanoate + H2O => N-Formimidoyl-L-glutamate  (cytosol)
   Genes: k141_33_16

8. Ornithine carbamoyltransferase, EC 2.1.3.3
   Carbamoyl phosphate + L Ornithine <=> L-Citrulline + H+ + Phosphate  (cytosol)
   Genes: k141_2_36

9. Phosphoribosyl AMP cyclohydrolase, EC 3.5.4.19
   H2O + 1-(5-Phosphoribosyl)-AMP => 1-(5-Phosphoribosyl)-5-[(5-phosphoribosylamino)methylideneamino]imidazole-4-carboxamide  (cytosol)
   Genes: k141_13_35

10. Tryptophanase  L cysteine, EC 4.4.1.1, 4.4.1.28, 4.4.1.8
   L-Cysteine + H2O => Hydrogen sulfide + Ammonium + Pyruvate  (cytosol)
   Genes: k141_62_126

11. 2 keto 4 methylthiobutyrate transamination
   2-keto-4-methylthiobutyrate + L-Aspartate => L-Methionine + Oxaloacetate  (cytosol)
   Genes: k141_33_40

12. L methionine S oxide reductase  H2O2
   Hydrogen peroxide + L-Methionine => H2O + L Methionine S oxide  (cytosol)
   Genes: k141_33_17

13. L methionine S oxide reductase  trdrd, EC 1.8.4.13, 1.8.4.14
   L Methionine S oxide + Reduced thioredoxin => H2O + L-Methionine + Oxidized thioredoxin  (cytosol)
   Genes: k141_33_17

Genes: k141_35_32, k141_13_30, k141_13_34, k141_13_32, k141_13_31, k141_33_16, k141_33_17, k141_2_36, k141_42_62, k141_13_35, k141_62_126, k141_33_40

Subsystem: Amino acids and related molecules